Methane metabolism in Yarrowia lipolytica
Subsystem of Genome-scale model of Yarrowia lipolytica W29 (yhong075-sketch/iyali26_gem), a genome-scale metabolic model of Yarrowia lipolytica. It holds 3 reactions and 14 genes.

1. formaldehyde dehydrogenase (R307), EC 1.1.1.284
   NAD + formaldehyde + glutathione ⇌ NADH + S-formylglutathione  (cytoplasm)
   Genes: YALI1_F13170g [YALI1F13170g]

2. S-formylglutathione hydralase (R717), EC 3.1.2.12
   H2O + S-formylglutathione ⇌ formate + glutathione  (cytoplasm)
   Genes: YALI1_C28479g [YALI1C28479g]

3. formate dehydrogenase (R308), EC 1.2.1.2, 1.17.1.9
   formate + NAD → CO2 + NADH  (cytoplasm)
   Genes: YALI1_B28349g [YALI1B28349g] or YALI1_A12540g [YALI1A12540g] or YALI1_B26033g [YALI1B26033g] or YALI1_B29419g [YALI1B29419g] or YALI1_C10762g [YALI1C10762g] or YALI1_C20054g [YALI1C20054g] or YALI1_E17326g [YALI1E17326g] or YALI1_E19036g [YALI1E19036g] or YALI1_F18740g [YALI1F18740g] or YALI1_F21467g [YALI1F21467g] or YALI1_F36584g [YALI1F36584g] or YALI1_F36930g [YALI1F36930g]

Genes: YALI1_F13170g, YALI1_B28349g, YALI1_A12540g, YALI1_B26033g, YALI1_B29419g, YALI1_C10762g, YALI1_C20054g, YALI1_E17326g, YALI1_E19036g, YALI1_F18740g, YALI1_F21467g, YALI1_F36584g, YALI1_F36930g, YALI1_C28479g